Cardiolipin Biosynthesis CL(18:2(9Z,12Z)/14:0/20:2(11Z,14Z)/14:0) (SMP0216724)

Organism: Homo sapiens
Category: Metabolic

Summary:
Cardiolipin (CL) is an important component of the inner mitochondrial membrane where it constitutes about 20% of the total lipid composition. It is essential for the optimal function of numerous enzymes that are involved in mitochondrial energy metabolism (Wikipedia). Cardiolipin biosynthesis occurs mainly in the mitochondria, but there also exists an alternative synthesis route for CDP-diacylglycerol that takes place in the endoplasmic reticulum. This second route may supplement this pathway. All membrane-localized enzymes are coloured dark green in the image. First, dihydroxyacetone phosphate (or glycerone phosphate) from glycolysis is used by the cytosolic enzyme glycerol-3-phosphate dehydrogenase [NAD(+)] to synthesize sn-glycerol 3-phosphate. Second, the mitochondrial outer membrane enzyme glycerol-3-phosphate acyltransferase esterifies an acyl-group to the sn-1 position of sn-glycerol 3-phosphate to form 1-acyl-sn-glycerol 3-phosphate (lysophosphatidic acid or LPA). Third, the enzyme 1-acyl-sn-glycerol-3-phosphate acyltransferase converts LPA into phosphatidic acid (PA or 1,2-diacyl-sn-glycerol 3-phosphate) by esterifying an acyl-group to the sn-2 position of the glycerol backbone. PA is then transferred to the inner mitochondrial membrane to continue cardiolipin synthesis. Fourth, magnesium-dependent phosphatidate cytidylyltransferase catalyzes the conversion of PA into CDP-diacylglycerol. Fifth, CDP-diacylglycerol--glycerol-3-phosphate 3-phosphatidyltransferase synthesizes phosphatidylglycerophosphate (PGP). Sixth, phosphatidylglycerophosphatase and protein-tyrosine phosphatase dephosphorylates PGP to form phosphatidylglycerol (PG). Last, cardiolipin synthase catalyzes the synthesis of cardiolipin by transferring a phosphatidyl group from a second CDP-diacylglycerol to PG. It requires a divalent metal cation cofactor.

References:
PMID 16678169, PMID 21173190, PMID 22409430, PMID 16460752, PMID 24549054, PMID 7772607, PMID 14702039, PMID 17974005